Phosphatidylethanolamine Biosynthesis PE(22:0/15:0) (SMP0150727, PW152396)

Organism: Bos taurus
Category: Metabolite Pathway / Metabolic
Propagated by homology from SMP0015637

Summary
Phosphatidylethanolamines (PE) are a class of phospholipids that incorporate a phosphoric acid headgroup into a diacylglycerol backbone. They are the second most abundant phospholipid in eukaryotic cell membranes, and contrary to phosphatidylcholine, it is concentrated with phosphatidylserine in the cell membrane's inner leaflet. In Homo sapiens, there exist two phosphatidylethanolamine biosynthesis pathways. In the visualization, all enzymes that are dark green in colour are membrane-localized. The first pathway synthesizes phosphatidylethanolamine from ethanolamine via the Kennedy pathway. First, the cytosol-localized enzyme choline/ethanolamine kinase catalyzes the conversion of choline into phosphocholine. Second, choline-phosphate cytidylyltransferase, localized to the endoplasmic reticulum membrane, catalyzes the conversion of phosphocholine to CDP-choline. Last, choline/ethanolaminephosphotransferase catalyzes phosphatidylcholine biosynthesis from CDP-choline. It requires either magnesium or manganese ions as cofactors. Phosphatidylethanolamine is also synthesized from phosphatidylserine at the mitochondrial inner membrane by phosphatidylserine decarboxylase. Phosphatidylserine, itself, is synthesized using a base-exchange reaction with phosphatidylcholine. This reaction is catalyzed by phosphatidylserine synthase which is located in the endoplasmic reticulum membrane.

Proteins
Ethanolamine-phosphate cytidylyltransferase (PCYT2, Q5EA75)

Metabolites
Adenosine diphosphate; Adenosine triphosphate; Carbon dioxide; CDP-ethanolamine; Choline; Cytidine monophosphate; Cytidine triphosphate; DG(22:0/15:0/0:0); Ethanolamine; Hydrogen Ion; L-Serine; O-Phosphoethanolamine; PC(22:0/15:0); PE(22:0/15:0); Phosphatidylcholine; PS(22:0/15:0); Pyrophosphate

Reactions among these elements
1. Ethanolamine + Adenosine triphosphate => O-Phosphoethanolamine + Adenosine diphosphate + Hydrogen Ion; catalysed by Choline/ethanolamine kinase
2. Cytidine triphosphate + O-Phosphoethanolamine => Pyrophosphate + CDP-ethanolamine; catalysed by Ethanolamine-phosphate cytidylyltransferase (PCYT2)
3. CDP-ethanolamine + DG(22:0/15:0/0:0) => Cytidine monophosphate + PE(22:0/15:0); catalysed by Choline/ethanolaminephosphotransferase
4. PC(22:0/15:0) + L-Serine => Choline + PS(22:0/15:0); catalysed by Phosphatidylserine synthase
5. PS(22:0/15:0) => PE(22:0/15:0) + Carbon dioxide; catalysed by Phosphatidylserine decarboxylase

References
PMID 19393038, PMID 16305752, PMID 6859873